One subsystem of Soybean_GSMM (LucianaMartins26/DielModels), a genome-scale metabolic model of an organism or community that the file does not name: 5 reactions and 6 genes.
The model file names no subsystems; reactions are grouped by the subsystem or pathway that their identifiers have in BiGG, VMH, KEGG or MetaCyc, so a group may be only a fragment of its pathway.

reaction | equation | compartment | EC | gene rule | PMID
RXN-8898 | alliin => 2-aminoprop-2-enoate + allylsulfenate + H+ | cytosol | - | GN7V-45560 or GN7V-43137 or GN7V-63120 or GN7V-63225 or GN7V-50573 or GN7V-59524 | -
2-Aminoacrylate aminohydrolase | 2-aminoprop-2-enoate + H+ + H2O => ammonium + pyruvate | cytosol | - | - | -
RXN-8900 | 2 allylsulfenate => allicin + H2O | cytosol | - | - | -
RXN-8901 | allicin => allylsulfenate + thioacrolein | cytosol | - | - | -
RXN-8902 | 4 thioacrolein => 2-vinyl-[4H]-1,3-dithin + 3-vinyl-[4H]-1,2-dithin | cytosol | - | - | -

Genes: GN7V-45560, GN7V-43137, GN7V-63120, GN7V-63225, GN7V-50573, GN7V-59524

Subsystem: alliin metabolism